Cardiolipin Biosynthesis CL(18:4(6Z,9Z,12Z,15Z)/18:0/18:2(9Z,12Z)/18:0) (SMP0660091)

Organism: Rattus norvegicus
Category: Metabolite Pathway / Metabolic
Propagated by homology from SMP0219507

Description:
Cardiolipin (CL) is an important component of the inner mitochondrial membrane where it constitutes about 20% of the total lipid composition. It is essential for the optimal function of numerous enzymes that are involved in mitochondrial energy metabolism (Wikipedia). Cardiolipin biosynthesis occurs mainly in the mitochondria, but there also exists an alternative synthesis route for CDP-diacylglycerol that takes place in the endoplasmic reticulum. This second route may supplement this pathway. All membrane-localized enzymes are coloured dark green in the image. First, dihydroxyacetone phosphate (or glycerone phosphate) from glycolysis is used by the cytosolic enzyme glycerol-3-phosphate dehydrogenase [NAD(+)] to synthesize sn-glycerol 3-phosphate. Second, the mitochondrial outer membrane enzyme glycerol-3-phosphate acyltransferase esterifies an acyl-group to the sn-1 position of sn-glycerol 3-phosphate to form 1-acyl-sn-glycerol 3-phosphate (lysophosphatidic acid or LPA). Third, the enzyme 1-acyl-sn-glycerol-3-phosphate acyltransferase converts LPA into phosphatidic acid (PA or 1,2-diacyl-sn-glycerol 3-phosphate) by esterifying an acyl-group to the sn-2 position of the glycerol backbone. PA is then transferred to the inner mitochondrial membrane to continue cardiolipin synthesis. Fourth, magnesium-dependent phosphatidate cytidylyltransferase catalyzes the conversion of PA into CDP-diacylglycerol. Fifth, CDP-diacylglycerol--glycerol-3-phosphate 3-phosphatidyltransferase synthesizes phosphatidylglycerophosphate (PGP). Sixth, phosphatidylglycerophosphatase and protein-tyrosine phosphatase dephosphorylates PGP to form phosphatidylglycerol (PG). Last, cardiolipin synthase catalyzes the synthesis of cardiolipin by transferring a phosphatidyl group from a second CDP-diacylglycerol to PG. It requires a divalent metal cation cofactor.

References:
PMID 15057822, PMID 22673903, PMID 15489334, PMID 15632090